GCA_001025215.1 (dienerlab/2026_strain_course): ATP biosynthesis
Organism: an organism or community that the file does not name
3 reactions and 3 genes.

1. ATP phosphohydrolase (protein-secreting) (rxn00062_c0), EC 7.1.2.2
   H2O + ATP => Phosphate + H+ + ADP  (cytosol)
   Genes: AP012330_1_1571 or AP012330_1_1737 or AP012330_1_191

2. F(1)-ATPase (rxn08173_c0), EC 7.1.2.2
   Phosphate [cytosol] + ADP [cytosol] + 4 H+ [extracellular space] => H2O [cytosol] + 3 H+ [cytosol] + ATP [cytosol]
   Genes: AP012330_1_1571

3. ATP synthase (three protons for one ATP) (rxn13766_c0), EC 7.1.2.2
   H2O [cytosol] + 2 H+ [cytosol] + ATP [cytosol] => Phosphate [cytosol] + ADP [cytosol] + 3 H+ [extracellular space]
   Genes: AP012330_1_1571